AGORA 1.03 Pediococcus pentosaceus ATCC 25745: Nucleotide interconversion
Organism: Pediococcus pentosaceus ATCC 25745
63 reactions and 32 genes.

1. Adenylate Kinase (ADK1), EC 2.7.4.3
   AMP + ATP ⇌ 2 ADP  (cytosol)
   Genes: 278197.10.peg.1230

2. Adentylate Kinase (GTP) (ADK3), EC 2.7.4.10, 2.7.4.4
   AMP + GTP ⇌ ADP + GDP  (cytosol)
   Genes: 278197.10.peg.1230

3. ADPribose Diphosphatase (ADPRDP), EC 3.6.1.13
   ADPribose + H2O → AMP + 2 H+ + alpha-D-Ribose 5-phosphate  (cytosol)
   Genes: g.647.peg.631

4. 3, 5-Bisphosphate Nucleotidase (BPNT), EC 3.1.3.7, 3.1.3.97
   H2O + adenosine 3,5-bismonophosphate(4-) → AMP + phosphate  (cytosol)
   Genes: unknown gene

5. ATPcytidine 5-Phosphotransferase (CYTDK1), EC 2.7.1.213, 2.7.1.48
   ATP + Cytidine → ADP + CMP + H+  (cytosol)
   Genes: g.647.peg.1725

6. cytidine kinase (GTP) (CYTDK2), EC 2.7.1.213, 2.7.1.48
   Cytidine + GTP → CMP + GDP + H+  (cytosol)
   Genes: g.647.peg.1725

7. Cytidylate Kinase (CMP) (CYTK1), EC 2.7.4.14, 2.7.4.25
   ATP + CMP ⇌ ADP + CDP  (cytosol)
   Genes: g.647.peg.103

8. adenylate kinase (CTP) (ADK5)
   AMP + CTP ⇌ ADP + CDP  (cytosol)
   Genes: 278197.10.peg.1230

9. Nucleoside-Diphosphate Kinase (ATP:CDP) (NDPK3), EC 2.7.4.6
   ATP + CDP ⇌ ADP + CTP  (cytosol)
   Genes: g.647.peg.1666 or g.647.peg.558

10. ribonucleoside-triphosphate reductase (CTP) (RNTR3), EC 1.17.4.2
   CTP + Reduced thioredoxin → dCTP + H2O + Oxidized thioredoxin  (cytosol)
   Genes: g.647.peg.1563

11. adenylate kinase (dCTP) (ADK8)
   AMP + dCTP ⇌ ADP + dCDP  (cytosol)
   Genes: 278197.10.peg.1230

12. Cytidylate Kinase (dCMP) (CYTK2), EC 2.7.4.13, 2.7.4.14, 2.7.4.25
   ATP + dCMP ⇌ ADP + dCDP  (cytosol)
   Genes: g.647.peg.103

13. Nucleoside-Diphosphate Kinase (ATP:dCDP) (NDPK7), EC 2.7.4.6
   ATP + dCDP ⇌ ADP + dCTP  (cytosol)
   Genes: g.647.peg.1666 or g.647.peg.558

14. Ribonucleoside-Diphosphate Reductase (CDP) (RNDR3), EC 1.17.4.1
   CDP + Reduced thioredoxin → dCDP + H2O + Oxidized thioredoxin  (cytosol)
   Genes: g.647.peg.925 and g.647.peg.1176 and g.647.peg.850

15. Deoxyuridine Kinase (ATP:Deoxyuridine) (DURIK1), EC 2.7.1.145, 2.7.1.21
   ATP + Deoxyuridine → ADP + dUMP + H+  (cytosol)
   Genes: g.647.peg.297

16. Thymidylate Synthase (TMDS), EC 2.1.1.45
   dUMP + 5,10-Methylenetetrahydrofolate → 7,8-Dihydrofolate + dTMP  (cytosol)
   Genes: g.647.peg.87

17. DTMP Kinase (DTMPK), EC 2.7.4.12, 2.7.4.13, 2.7.4.9
   ATP + dTMP → ADP + dTDP  (cytosol)
   Genes: g.647.peg.920

18. adenylate kinase (dTTP) (ADK10)
   AMP + dTTP ⇌ ADP + dTDP  (cytosol)
   Genes: 278197.10.peg.1230

19. Nucleoside-Diphosphate Kinase (ATP:dTDP) (NDPK4), EC 2.7.4.6
   ATP + dTDP ⇌ ADP + dTTP  (cytosol)
   Genes: g.647.peg.1666 or g.647.peg.558

20. Nucleoside triphosphate pyrophosphorylase (dttp) (NTPP7), EC 3.6.1.19, 3.6.1.9
   dTTP + H2O → dTMP + H+ + Diphosphate  (cytosol)

21. ATP:dUMP Phosphotransferase (URIDK3)
   ATP + dUMP ⇌ ADP + dUDP  (cytosol)
   Genes: g.647.peg.1071 or g.647.peg.1664

22. adenylate kinase (dUTP) (ADK11)
   AMP + dUTP ⇌ ADP + dUDP  (cytosol)
   Genes: 278197.10.peg.1230

23. Nucleoside-Diphosphate Kinase (ATP:dUDP) (NDPK6), EC 2.7.4.6
   ATP + dUDP ⇌ ADP + dUTP  (cytosol)
   Genes: g.647.peg.1666 or g.647.peg.558

24. Inosine hydrolase (INSH), EC 3.2.2.1, 3.2.2.2, 3.2.2.8
   H2O + Inosine → Hypoxanthine + D-ribose  (cytosol)
   Genes: g.647.peg.863 or g.647.peg.527 or g.647.peg.178 or g.647.peg.1101

25. Nucleoside-Diphosphate Kinase (ATP:GDP) (NDPK1), EC 2.7.4.6
   ATP + GDP ⇌ ADP + GTP  (cytosol)
   Genes: g.647.peg.558 or g.647.peg.1666

26. Nucleoside-Diphosphate Kinase (ATP:UDP) (NDPK2), EC 2.7.4.6
   ATP + UDP ⇌ ADP + UTP  (cytosol)
   Genes: 278197.10.peg.1450 or 278197.10.peg.921

27. CTP Synthase (NH3) (CTPS1), EC 6.3.4.2
   ATP + Ammonium + UTP → ADP + CTP + 2 H+ + phosphate  (cytosol)
   Genes: g.647.peg.597

28. UTPcytidine 5-phosphotransferase (CYTDK4)
   Cytidine + UTP → CMP + H+ + UDP  (cytosol)
   Genes: g.647.peg.1725

29. ribonucleoside-triphosphate reductase (UTP) (RNTR4), EC 1.17.4.2
   Reduced thioredoxin + UTP → dUTP + H2O + Oxidized thioredoxin  (cytosol)
   Genes: g.647.peg.1563

30. Uridine triphosphate:AMP phosphotransferase (UTPATPT)
   AMP + UTP ⇌ ADP + UDP  (cytosol)
   Genes: 278197.10.peg.1230

31. 5-Nucleotidase (AMP) (NTD7), EC 3.1.3.5
   AMP + H2O → Adenosine + phosphate  (cytosol)

32. Adenosine Kinase (ADNK1), EC 2.7.1.20, 2.7.1.74
   Adenosine + ATP → ADP + AMP + H+  (cytosol)
   Genes: g.647.peg.1321

33. Ribonucleoside-Diphosphate Reductase (ADP) (RNDR1), EC 1.17.4.1
   ADP + Reduced thioredoxin → dADP + H2O + Oxidized thioredoxin  (cytosol)
   Genes: g.647.peg.925 and g.647.peg.1176 and g.647.peg.850

34. adenylate kinase (dATP) (ADK7)
   AMP + dATP ⇌ ADP + dADP  (cytosol)
   Genes: 278197.10.peg.1230

35. guanylate kinase (GMPdATP) (GK2), EC 2.7.4.8
   dATP + GMP ⇌ dADP + GDP  (cytosol)
   Genes: g.647.peg.1664 or g.647.peg.1071

36. Nucleoside-Diphosphate Kinase (ATP:dADP) (NDPK8), EC 2.7.4.6
   ATP + dADP ⇌ ADP + dATP  (cytosol)
   Genes: g.647.peg.1666 or g.647.peg.558

37. ATP:AMP Phosphotransferase Ec:2.7.4.11 (r0345)
   ATP + dAMP(2-) ⇌ ADP + dADP  (cytosol)
   Genes: g.647.peg.516

38. Ribonucleoside-Diphosphate Reductase (GDP) (RNDR2), EC 1.17.4.1
   GDP + Reduced thioredoxin → dGDP + H2O + Oxidized thioredoxin  (cytosol)
   Genes: g.647.peg.850 and g.647.peg.1176 and g.647.peg.925

39. adenylate kinase (dGTP) (ADK9)
   AMP + dGTP ⇌ ADP + dGDP  (cytosol)
   Genes: 278197.10.peg.1230

40. Deoxyguanylate Kinase (dGMP:ATP) (DGK1), EC 2.7.4.12, 2.7.4.13, 2.7.4.8
   ATP + dGMP ⇌ ADP + dGDP  (cytosol)
   Genes: (g.647.peg.1664 or g.647.peg.1071) or (g.647.peg.1664 or g.647.peg.1071)

41. Nucleoside-Diphosphate Kinase (ATP:dGDP) (NDPK5), EC 2.7.4.6
   ATP + dGDP ⇌ ADP + dGTP  (cytosol)
   Genes: g.647.peg.1666 or g.647.peg.558

42. Nucleoside triphosphate tripolyhydrolase (NTPTP1), EC 3.1.5.1
   dGTP + H2O → Deoxyguanosine + triphosphate(5-)  (cytosol)
   Genes: g.647.peg.486

43. ATP:Deoxyguanosine 5-Phosphotransferase (r0456)
   ATP + Deoxyguanosine → ADP + dGMP + H+  (cytosol)
   Genes: ((g.647.peg.772 or g.647.peg.1361) and (g.647.peg.772 or g.647.peg.1361)) or (g.647.peg.1361 or g.647.peg.772)

44. 5-Nucleotidase (dGMP) (NTD8), EC 3.1.3.5, 3.1.3.89
   dGMP + H2O → Deoxyguanosine + phosphate  (cytosol)

45. adenylate kinase (Inorganic triphosphate) (ADK2), EC 2.7.4.3
   AMP + triphosphate(5-) ⇌ ADP + Diphosphate  (cytosol)
   Genes: g.647.peg.516

46. Ribonucleoside-Diphosphate Reductase (UDP) (RNDR4), EC 1.17.4.1
   Reduced thioredoxin + UDP → dUDP + H2O + Oxidized thioredoxin  (cytosol)
   Genes: g.647.peg.850 and g.647.peg.1176 and g.647.peg.925

47. ribonucleoside-triphosphate reductase (ATP) (RNTR1), EC 1.17.4.2
   ATP + Reduced thioredoxin → dATP + H2O + Oxidized thioredoxin  (cytosol)
   Genes: g.647.peg.1563

48. ribonucleoside-triphosphate reductase (GTP) (RNTR2), EC 1.17.4.2
   GTP + Reduced thioredoxin → dGTP + H2O + Oxidized thioredoxin  (cytosol)
   Genes: g.647.peg.1563

49. Thymidine Kinase (ATP:Thymidine) (TMDK1), EC 2.7.1.145, 2.7.1.21
   ATP + Thymidine → ADP + dTMP + H+  (cytosol)
   Genes: g.647.peg.297

50. UMP Kinase (UMPK), EC 2.7.4.14, 2.7.4.22, 2.7.4.4
   ATP + UMP ⇌ ADP + UDP  (cytosol)
   Genes: 278197.10.peg.781

51. Adenylosuccinate Synthase (ADSS), EC 6.3.4.4
   L-aspartate(1-) + GTP + IMP → N6-(1,2-Dicarboxyethyl)-AMP + GDP + 2 H+ + phosphate  (cytosol)
   Genes: 278197.10.peg.1088

52. ITPcytidine 5-phosphotransferase (CYTDK3)
   Cytidine + ITP(3-) → CMP + H+ + IDP(3-)  (cytosol)
   Genes: g.647.peg.103

53. Nucleoside-Diphosphate Kinase (ATP:IDP) (NDPK9), EC 2.7.4.6
   ATP + IDP(3-) ⇌ ADP + ITP(3-)  (cytosol)
   Genes: g.647.peg.1666 or g.647.peg.558

54. Deoxyadenosine Kinase (DADNK), EC 2.7.1.145, 2.7.1.74, 2.7.1.76
   ATP + 2-deoxyadenosine → ADP + dAMP(2-) + H+  (cytosol)
   Genes: (g.647.peg.772 or g.647.peg.1361) and (g.647.peg.1361 or g.647.peg.772)

55. 5-Nucleotidase (dAMP) (NTD6), EC 3.1.3.5, 3.1.3.89
   dAMP(2-) + H2O → 2-deoxyadenosine + phosphate  (cytosol)

56. Guanylate Kinase (GMP:ATP) (GK1), EC 2.7.4.8
   ATP + GMP ⇌ ADP + GDP  (cytosol)
   Genes: (g.647.peg.1071 or g.647.peg.1664) or (g.647.peg.1071 or g.647.peg.1664)

57. GMP Reductase (GMPR), EC 1.7.1.7
   GMP + 2 H+ + NADPH → IMP + NADP+ + Ammonium  (cytosol)
   Genes: g.647.peg.1716

58. IMP Dehydrogenase (IMPD), EC 1.1.1.205
   H2O + IMP + NAD+ → H+ + NADH + Xanthosine 5-phosphate  (cytosol)
   Genes: 278197.10.peg.1520

59. GMP Synthase (GMPS2), EC 6.3.5.2
   ATP + L-glutamine + H2O + Xanthosine 5-phosphate → AMP + L-glutamate(1-) + GMP + 2 H+ + Diphosphate  (cytosol)
   Genes: 278197.10.peg.384

60. 5-Nucleotidase (GMP) (NTD9), EC 3.1.3.5
   GMP + H2O → Guanosine + phosphate  (cytosol)

61. Guanosine ribohydrolase (GNNUC), EC 3.2.2.1, 3.2.2.8
   Guanosine + H2O → Guanine + D-ribose  (cytosol)
   Genes: g.647.peg.527 or g.647.peg.178 or g.647.peg.863 or g.647.peg.1101

62. 5-Nucleotidase (XMP) (NTD10), EC 3.1.3.5
   H2O + Xanthosine 5-phosphate → phosphate + xanthosine  (cytosol)

63. Xanthosine hydrolase (XTSNH), EC 3.2.2.1
   H2O + xanthosine → D-ribose + Xanthine  (cytosol)
   Genes: g.647.peg.1101 or g.647.peg.178 or g.647.peg.527 or g.647.peg.863